Path2Models BMID000000141194: Porphyrin and chlorophyll metabolism
Organism: Chlamydia trachomatis serovar L2 (strain 434/Bu / ATCC VR-902B)
13 reactions and 20 genes.
The model assigns no subsystems; reactions are grouped by the KEGG pathway of their KEGG reaction, so a group may be only a fragment of its pathway. Arrows are two-way because the pipeline did not curate directions.

1. protoheme ferro-lyase (protoporphyrin-forming) (MNXR55401_i), EC 4.99.1.1
   2 H(+) + heme b <=> Fe(2+) + Protoporphyrin  (intracellular)
   Genes: CTL0746 or MetaCyc_GJU4_515_MONOMER

2. protoporphyrinogen-IX:oxygen oxidoreductase (MNXR56673_i), EC 1.3.3.4
   3 hydrogen peroxide + Protoporphyrin <=> protoporphyrinogen(2-) + 3 dioxygen  (intracellular)
   Genes: CTL0114 or MetaCyc_GJU4_790_MONOMER

3. Coproporphyrinogen:oxygen oxidoreductase(decarboxylating) (MNXR1272_i), EC 1.3.3.3
   2 H(+) + dioxygen + coproporphyrinogen III(4-) <=> 2 CO(2) + 2 H2O + protoporphyrinogen(2-)  (intracellular)
   Genes: CTL0115 or CTL0308 or MetaCyc_GJU4_791_MONOMER

4. coproporphyrinogen-III:S-adenosyl-L-methionine oxidoreductase(decarboxylating) (MNXR1273_i), EC 1.3.99.22
   2 CO(2) + 2 5'-deoxyadenosine + protoporphyrinogen(2-) + 2 L-methionine zwitterion <=> 2 S-adenosyl-L-methionine + coproporphyrinogen III(4-)  (intracellular)
   Genes: CTL0115 or CTL0308 or MetaCyc_GJU4_55_MONOMER

5. Uroporphyrinogen-III carboxy-lyase (MNXR5288_i), EC 4.1.1.37
   4 H(+) + uroporphyrinogen III(8-) <=> 4 CO(2) + coproporphyrinogen III(4-)  (intracellular)
   Genes: CTL0116 or MetaCyc_GJU4_792_MONOMER

6. Uroporphyrinogen I carboxy-lyase (MNXR5289_i), EC 4.1.1.37
   4 H(+) + uroporphyrinogen I <=> 4 CO(2) + coproporphyrinogen I  (intracellular)
   Genes: CTL0116 or MetaCyc_GJU4_792_MONOMER

7. protoporphyrinogen IX:menaquinone oxidoreductase (MNXR61165_i), EC 1.3.5.3
   Protoporphyrin + 3 Menaquinol <=> protoporphyrinogen(2-) + 3 Menaquinone  (intracellular)
   Genes: CTL0114

8. Hydroxymethylbilane hydro-lyase(cyclizing) (MNXR5287_i), EC 4.2.1.75
   H2O + uroporphyrinogen III(8-) <=> preuroporphyrinogen(8-)  (intracellular)
   Genes: CTL0692

9. porphobilinogen:(4-[2-carboxyethyl]-3-[carboxymethyl]pyrrol-2-yl)methyltransferase (hydrolysing) (MNXR2980_i), EC 2.5.1.61, 4.2.1.24, 4.3.1.8
   H2O + 4 porphobilinogen(1-) <=> 4 NH4(+) + preuroporphyrinogen(8-)  (intracellular)
   Genes: CTL0551

10. 5-aminolevulinate hydro-lyase (adding 5-aminolevulinate and cyclizing; porphobilinogen-forming) (MNXR4380_i), EC 4.2.1.24
   H(+) + 2 H2O + porphobilinogen(1-) <=> 2 5-aminolevulinate  (intracellular)
   Genes: CTL0001 or MetaCyc_GJU4_667_MONOMER

11. (S)-4-Amino-5-oxopentanoate 4,5-aminomutase (MNXR2422_i), EC 5.4.3.8
   5-aminolevulinate <=> (S)-4-amino-5-oxopentanoic acid zwitterion  (intracellular)
   Genes: CTL0462 or MetaCyc_GJU4_221_MONOMER

12. L-glutamate-semialdehyde: NADP+ oxidoreductase(L-glutamyl-tRNA(Glu)-forming) (MNXR48203_i), EC 1.2.1.70
   H(+) + NADPH + L-glutamyl-tRNA(Glu) <=> (S)-4-amino-5-oxopentanoic acid zwitterion + NADP(+) + tRNA(Glu)  (intracellular)
   Genes: CTL0031 or MetaCyc_GJU4_699_MONOMER

13. L-glutamate:tRNA(Glu) ligase (AMP-forming) (MNXR48752_i), EC 6.1.1.17, 6.1.1.24
   ATP + L-glutamate + tRNA(Glu) <=> diphosphate(3-) + AMP + L-glutamyl-tRNA(Glu)  (intracellular)
   Genes: CTL0705 or MetaCyc_GJU4_472_MONOMER

Genes: CTL0115, CTL0308, MetaCyc_GJU4_55_MONOMER, CTL0746, MetaCyc_GJU4_515_MONOMER, CTL0114, MetaCyc_GJU4_790_MONOMER, CTL0116, MetaCyc_GJU4_792_MONOMER, CTL0692, CTL0551, CTL0001, MetaCyc_GJU4_667_MONOMER, CTL0462, MetaCyc_GJU4_221_MONOMER, CTL0031, MetaCyc_GJU4_699_MONOMER, CTL0705, MetaCyc_GJU4_472_MONOMER, MetaCyc_GJU4_791_MONOMER